One subsystem of 24_shewanella_putrefaciens_gca_900457125 (hariszaf/metabolic_toy_model), a genome-scale metabolic model of an organism or community that the file does not name: 5 reactions and 11 genes.
The model file names no subsystems; reactions are grouped by the subsystem or pathway that their identifiers have in BiGG, VMH, KEGG or MetaCyc, so a group may be only a fragment of its pathway.

- NAD + CoA + Acetaldehyde ⇌ NADH + Acetyl-CoA + H+ in the cytosol. acetaldehyde:NAD+ oxidoreductase (CoA-acetylating) (EC 1.2.1.10), encoded by ENSB:pgMejgZC7q24NHD or ENSB:Nu8ALPcqr4QpExw or ENSB:V24q-GYNXKSL8rU or ENSB:pgMejgZC7q24NHD or ENSB:KBcRV66aXBQQxcG.
- O2 + L-Phenylalanine + Tetrahydrobiopterin → H2O + L-Tyrosine + Dihydrobiopterin in the cytosol. L-Phenylalanine,tetrahydrobiopterin:oxygen oxidoreductase (4-hydroxylating) (EC 1.14.16.1), encoded by ENSB:1fMcy-09m80mvAs.
- NAD + 4 H+ + (3S)-3-Hydroxyadipyl-CoA ⇌ NADH + 3-Oxoadipyl-CoA in the cytosol. (S)-3-hydroxyacyl-CoA:NAD+ oxidoreductase (EC 1.1.1.157, 1.1.1.35), encoded by ENSB:GHgoO_Bu1hWP7ZL or ENSB:t7-TCGrN07nWVAN.
- 2-Oxoglutarate + L-Phenylalanine ⇌ L-Glutamate + Phenylpyruvate in the cytosol. L-Phenylalanine:2-oxoglutarate aminotransferase (EC 2.6.1.1, 2.6.1.5, 2.6.1.57), encoded by ENSB:O3zA2gwMCCkB5v6 or ENSB:QW9x2nDSnkk_wSe or ENSB:QW9x2nDSnkk_wSe or ENSB:b5HQAza02XCGlWE.
- O2 + Phenylpyruvate → CO2 + 2-Hydroxyphenylacetate in the cytosol. Phenylpyruvate:oxygen oxidoreductase (hydroxylating,decarboxylating) (EC 1.13.11.27), encoded by ENSB:al20jK6Pb0VQgEh.

Subsystem: Phenylalanine metabolism